One subsystem of ModelinRefCondition_biliverd (SystemsBioinformatics/cbmpy), a genome-scale metabolic model of an organism or community that the file does not name: 7 reactions.
The model file names no subsystems; reactions are grouped by the subsystem or pathway that their identifiers have in BiGG, VMH, KEGG or MetaCyc, so a group may be only a fragment of its pathway.

1. 1,4-dihydroxy-2-naphthoate phytyltransferase
   2 Oxidized ferredoxin + Phytyl diphosphate + 1,4-Dihydroxy-2-naphthoate => H+ + CO2 + Diphosphate + 2 Reduced ferredoxin + Demethylphylloquinone  (cytosol)

2. homogenitisate phytyltransferase, EC 2.5.1.115
   H+ + Homogentisate + Phytyl diphosphate => CO2 + Diphosphate + 2-Methyl-6-phytylquinol  (cytosol)

3. tocopherol cyclase (d), EC 5.5.1.24
   2-Methyl-6-phytylquinol => delta-Tocopherol  (cytosol)

4. tocopherol O-methyltransferase(2), EC 2.1.1.95
   S-Adenosyl-L-methionine + delta-Tocopherol <=> H+ + S-Adenosyl-L-homocysteine + beta-Tocopherol  (cytosol)

5. 2-methyl-6-phytylbenzoquinone methyltransferase, EC 2.1.1.295
   S-Adenosyl-L-methionine + 2-Methyl-6-phytylquinol <=> H+ + S-Adenosyl-L-homocysteine + 2,3-Dimethyl-5-phytylquinol  (cytosol)

6. tocopherol cyclase (g), EC 5.5.1.24
   2,3-Dimethyl-5-phytylquinol <=> gamma-Tocopherol  (cytosol)

7. tocopherol O-methyltransferase, EC 2.1.1.95
   S-Adenosyl-L-methionine + gamma-Tocopherol <=> H+ + S-Adenosyl-L-homocysteine + alpha-Tocopherol  (cytosol)

Subsystem: Ubiquinone and other pterpenoids biosynthesis